Fructose and mannose metabolism in Cellulosilyticum lentocellum
Subsystem of 29360.0 (lanl/friendlyNets), a genome-scale metabolic model of Cellulosilyticum lentocellum. It holds 5 reactions and 4 genes.
The model file names no subsystems; reactions are grouped by the subsystem or pathway that their identifiers have in BiGG, VMH, KEGG or MetaCyc, so a group may be only a fragment of its pathway.

reaction | equation | compartment | EC | gene rule | PMID
rxn00641_c0: GTP:alpha-D-mannose-1-phosphate guanylyltransferase | D-Mannose1-phosphate + GTP -> PPi + GDP-mannose | cytosol | 2.7.7.13 | ADZ85497.1 | -
rxn00642_c0: GDP-mannose 4,6-hydro-lyase (GDP-4-dehydro-6-deoxy-D-mannose-forming) | GDP-mannose -> GDP-4-dehydro-D-rhamnose + H2O | cytosol | 4.2.1.47 | ADZ85496.1 | -
rxn01492_c0: ATP:D-fructose-1-phosphate 6-phosphotransferase | ATP + D-fructose-1-phosphate -> ADP + H+ + D-fructose-1,6-bisphosphate | cytosol | 2.7.1.56 | ADZ85523.1 | -
rxn01870_c0: D-Fructose 1-phosphate D-glyceraldehyde-3-phosphate-lyase | D-fructose-1-phosphate <-> D-Glyceraldehyde + Glycerone-phosphate | cytosol | 4.1.2.13 | ADZ83179.1 | -
rxn00640_c0: GDP:D-mannose-1-phosphate guanylyltransferase | GDP + D-Mannose1-phosphate -> Phosphate + GDP-mannose | cytosol | 2.7.7.22 | ADZ85497.1 | -